Galactose metabolism in Prevotella denticola F0289
Subsystem of KBase model GCF_000193395.1, a genome-scale metabolic model of Prevotella denticola F0289. It holds 4 reactions and 6 genes.
The model file names no subsystems; reactions are grouped by the subsystem or pathway that their identifiers have in BiGG, VMH, KEGG or MetaCyc, so a group may be only a fragment of its pathway.

1. ATP:D-tagatose-6-phosphate 1-phosphotransferase, EC 2.7.1.11, 2.7.1.144, 2.7.1.56
   ATP + D-Tagatose 6-phosphate <-> ADP + H+ + D-Tagatose 1,6-biphosphate  (cytosol)
   Genes: HMPREF9137_RS04710

2. UDPglucose 4-epimerase, EC 5.1.3.2
   UDP-glucose <-> UDP-galactose  (cytosol)
   Genes: HMPREF9137_RS06485 and HMPREF9137_RS11045

3. Raffinose fructohydrolase, EC 3.2.1.26
   H2O + Melitose -> D-Fructose + Melibiose  (cytosol)
   Genes: HMPREF9137_RS03110 and HMPREF9137_RS03140

4. ATP:D-galactose 1-phosphotransferase, EC 2.7.1.6
   ATP + Galactose <-> ADP + H+ + D-Galactose 1-phosphate  (cytosol)
   Genes: HMPREF9137_RS08780